# Lysine degradation - Blattabacterium sp. (Mastotermes darwiniensis)
KEGG pathway bmm00310
Organism: Blattabacterium sp. (Mastotermes darwiniensis) (Prokaryotes > Bacteria > Bacteroidota > Blattabacterium)
Genes are placed on KEGG's reference pathway by orthology. The organism may not use every step.
Class: Metabolism > Amino acid metabolism

## Reactions
  5-Oxopentanoate <=> Glutarate. 5-Oxopentanoate + NAD+ + H2O <=> Glutarate + NADH + H+ (R02401, EC 1.2.1.20). Catalysed by succinate-semialdehyde dehydrogenase / glutarate-semialdehyde dehydrogenase: sad (MADAR_496).
  [Dihydrolipoyllysine-residue succinyltransferase] S-glutaryldihydrolipoyllysine => Glutaryl-CoA. Glutaryl-CoA + Enzyme N6-(dihydrolipoyl)lysine <=> CoA + [Dihydrolipoyllysine-residue succinyltransferase] S-glutaryldihydrolipoyllysine (R02571, EC 2.3.1.61). Catalysed by 2-oxoglutarate dehydrogenase E2 component (dihydrolipoamide succinyltransferase): sucB (MADAR_005), sucB (MADAR_042).
  Enzyme N6-(dihydrolipoyl)lysine => Enzyme N6-(lipoyl)lysine. Enzyme N6-(dihydrolipoyl)lysine + NAD+ <=> Enzyme N6-(lipoyl)lysine + NADH + H+ (R07618, EC 1.8.1.4). Catalysed by dihydrolipoyl dehydrogenase: lpd (MADAR_399), lpdA (MADAR_464).
